Glycerophospholipid metabolism in Coprobacillus sp. D7 (part 2 of 2)
Subsystem of AGORA 1.03 Coprobacillus sp. D7, a genome-scale metabolic model of Coprobacillus sp. D7. It holds 166 reactions and 22 genes.

90. anteisoheptadecanoyl-CDPdiacylglycerolsn-glycerol-3-phosphate 3-phosphatidyltransferase
   CDP-1,2-dianteisoheptadecanoylglycerol (14-methyl-hexadecanoyl, anteiso-C17) + Glycerol 3-phosphate -> CMP + H+ + Phosphatidylglycerophosphate (14-methyl-hexadecanoyl, anteiso-C17)  (cytosol)
   Genes: 556270.3.peg.2245 or 556270.3.peg.2446

91. anteisoheptadecanoyl-Phosphatidylglycerophosphate phosphohydrolase
   H2O + Phosphatidylglycerophosphate (14-methyl-hexadecanoyl, anteiso-C17) -> Phosphatidylglycerol (14-methyl-hexadecanoyl, anteiso-C17) + phosphate  (cytosol)
   Genes: 556270.3.peg.2588 or 556270.3.peg.952

92. anteisoheptadecanoyl-CDPdiacylglycerol-serine O-phosphatidyltransferase
   CDP-1,2-dianteisoheptadecanoylglycerol (14-methyl-hexadecanoyl, anteiso-C17) + L-serine -> CMP + H+ + Phosphatidylserine (14-methyl-hexadecanoyl, anteiso-C17)  (cytosol)
   Genes: 556270.3.peg.479

93. anteisoheptadecanoyl-phosphatidylserine decarboxylase
   H+ + Phosphatidylserine (14-methyl-hexadecanoyl, anteiso-C17) -> CO2 + Phosphatidylethanolamine (14-methyl-hexadecanoyl, anteiso-C17)  (cytosol)
   Genes: 556270.3.peg.480

94. isotetradecanoyl-glycerol-3-phosphate O-acyltransferase
   Glycerol 3-phosphate + H+ + fa1coa,Iso-C14:0 CoA Isotetradecanoyl-CoA -> 1-isotetradecanoyl-sn-glycerol 3-phosphate (12-methyl-tridecanoyl, iso-C14) + CoA  (cytosol)
   Genes: 556270.3.peg.1063 and 556270.3.peg.3032

95. isotetradecanoyl-1-acylglycerol-3-phosphate O-acyltransferase
   1-isotetradecanoyl-sn-glycerol 3-phosphate (12-methyl-tridecanoyl, iso-C14) + fa1coa,Iso-C14:0 CoA Isotetradecanoyl-CoA -> CoA + H+ + 1,2-diisotetradecanoyl-sn-glycerol 3-phosphate (12-methyl-tridecanoyl, iso-C14)  (cytosol)
   Genes: 556270.3.peg.2080

96. isotetradecanoyl-phosphatidate cytidylyltransferase
   CTP + H+ + 1,2-diisotetradecanoyl-sn-glycerol 3-phosphate (12-methyl-tridecanoyl, iso-C14) -> CDP-1,2-diisotetradecanoylglycerol (12-methyl-tridecanoyl, iso-C14) + Diphosphate  (cytosol)
   Genes: 556270.3.peg.1537

97. isotetradecanoyl-CDPdiacylglycerolsn-glycerol-3-phosphate 3-phosphatidyltransferase
   CDP-1,2-diisotetradecanoylglycerol (12-methyl-tridecanoyl, iso-C14) + Glycerol 3-phosphate -> CMP + H+ + Phosphatidylglycerophosphate (12-methyltridecanoyl, iso-C14)  (cytosol)
   Genes: 556270.3.peg.2245 or 556270.3.peg.2446

98. isotetradecanoyl-Phosphatidylglycerophosphate phosphohydrolase
   H2O + Phosphatidylglycerophosphate (12-methyltridecanoyl, iso-C14) -> Phosphatidylglycerol (12-methyltridecanoyl, iso-C14) + phosphate  (cytosol)
   Genes: 556270.3.peg.2588 or 556270.3.peg.952

99. isotetradecanoyl-CDPdiacylglycerol-serine O-phosphatidyltransferase
   CDP-1,2-diisotetradecanoylglycerol (12-methyl-tridecanoyl, iso-C14) + L-serine -> CMP + H+ + Phosphatidylserine (12-methyl-tridecanoyl, iso-C14)  (cytosol)
   Genes: 556270.3.peg.479

100. isotetradecanoyl-phosphatidylserine decarboxylase
   H+ + Phosphatidylserine (12-methyl-tridecanoyl, iso-C14) -> CO2 + Phosphatidylethanolamine (12-methyl-tridecanoyl, iso-C14)  (cytosol)
   Genes: 556270.3.peg.480

101. isopentadecanoyl-glycerol-3-phosphate O-acyltransferase
   Glycerol 3-phosphate + H+ + fa3coa,Iso-C15:0 CoA Isopentadecanoyl-CoA -> 1-isopentadecanoyl-sn-glycerol 3-phosphate (13-methyl-tetradecanoyl, iso-C15) + CoA  (cytosol)
   Genes: 556270.3.peg.1063 and 556270.3.peg.3032

102. isopentadecanoyl-1-acylglycerol-3-phosphate O-acyltransferase
   1-isopentadecanoyl-sn-glycerol 3-phosphate (13-methyl-tetradecanoyl, iso-C15) + fa3coa,Iso-C15:0 CoA Isopentadecanoyl-CoA -> CoA + H+ + 1,2-diisopentadecanoyl-sn-glycerol 3-phosphate (13-methyl-tetradecanoyl, iso-C15)  (cytosol)
   Genes: 556270.3.peg.2080

103. isopentadecanoyl-phosphatidate cytidylyltransferase
   CTP + H+ + 1,2-diisopentadecanoyl-sn-glycerol 3-phosphate (13-methyl-tetradecanoyl, iso-C15) -> CDP-1,2-diisopentadecanoylglycerol (13-methyl-tetradecanoyl, iso-C15) + Diphosphate  (cytosol)
   Genes: 556270.3.peg.1537

104. isopentadecanoyl-CDPdiacylglycerolsn-glycerol-3-phosphate 3-phosphatidyltransferase
   CDP-1,2-diisopentadecanoylglycerol (13-methyl-tetradecanoyl, iso-C15) + Glycerol 3-phosphate -> CMP + H+ + Phosphatidylglycerophosphate (13-methyltetradecanoyl, iso-C15)  (cytosol)
   Genes: 556270.3.peg.2245 or 556270.3.peg.2446

105. isopentadecanoyl-Phosphatidylglycerophosphate phosphohydrolase
   H2O + Phosphatidylglycerophosphate (13-methyltetradecanoyl, iso-C15) -> Phosphatidylglycerol (13-methyltetradecanoyl, iso-C15) + phosphate  (cytosol)
   Genes: 556270.3.peg.2588 or 556270.3.peg.952

106. isopentadecanoyl-CDPdiacylglycerol-serine O-phosphatidyltransferase
   CDP-1,2-diisopentadecanoylglycerol (13-methyl-tetradecanoyl, iso-C15) + L-serine -> CMP + H+ + Phosphatidylserine (13-methyl-tetradecanoyl, iso-C15)  (cytosol)
   Genes: 556270.3.peg.479

107. isopentadecanoyl-phosphatidylserine decarboxylase
   H+ + Phosphatidylserine (13-methyl-tetradecanoyl, iso-C15) -> CO2 + Phosphatidylethanolamine (13-methyl-tetradecanoyl, iso-C15)  (cytosol)
   Genes: 556270.3.peg.480

108. isohexadecanoyl-glycerol-3-phosphate O-acyltransferase
   Glycerol 3-phosphate + H+ + fa6coa,Iso-C16:0 CoA Isohexadecanoyl-CoA -> 1-isohexadecanoyl-sn-glycerol 3-phosphate (14-methyl-pentadecanoyl, iso-C16) + CoA  (cytosol)
   Genes: 556270.3.peg.1063 and 556270.3.peg.3032

109. isohexadecanoyl-1-acylglycerol-3-phosphate O-acyltransferase
   1-isohexadecanoyl-sn-glycerol 3-phosphate (14-methyl-pentadecanoyl, iso-C16) + fa6coa,Iso-C16:0 CoA Isohexadecanoyl-CoA -> CoA + H+ + 1,2-diisohexadecanoyl-sn-glycerol 3-phosphate (14-methyl-pentadecanoyl, iso-C16)  (cytosol)
   Genes: 556270.3.peg.2080

110. isohexadecanoyl-phosphatidate cytidylyltransferase
   CTP + H+ + 1,2-diisohexadecanoyl-sn-glycerol 3-phosphate (14-methyl-pentadecanoyl, iso-C16) -> CDP-1,2-diisohexadecanoylglycerol (14-methyl-pentadecanoyl, iso-C16) + Diphosphate  (cytosol)
   Genes: 556270.3.peg.1537

111. isohexadecanoyl-CDPdiacylglycerolsn-glycerol-3-phosphate 3-phosphatidyltransferase
   CDP-1,2-diisohexadecanoylglycerol (14-methyl-pentadecanoyl, iso-C16) + Glycerol 3-phosphate -> CMP + H+ + Phosphatidylglycerophosphate (14-methylpentadecanoyl, iso-C16)  (cytosol)
   Genes: 556270.3.peg.2245 or 556270.3.peg.2446

112. isohexadecanoyl-Phosphatidylglycerophosphate phosphohydrolase
   H2O + Phosphatidylglycerophosphate (14-methylpentadecanoyl, iso-C16) -> Phosphatidylglycerol (14-methylpentadecanoyl, iso-C16) + phosphate  (cytosol)
   Genes: 556270.3.peg.2588 or 556270.3.peg.952

113. isohexadecanoyl-CDPdiacylglycerol-serine O-phosphatidyltransferase
   CDP-1,2-diisohexadecanoylglycerol (14-methyl-pentadecanoyl, iso-C16) + L-serine -> CMP + H+ + Phosphatidylserine (14-methyl-pentadecanoyl, iso-C16)  (cytosol)
   Genes: 556270.3.peg.479

114. isohexadecanoyl-phosphatidylserine decarboxylase
   H+ + Phosphatidylserine (14-methyl-pentadecanoyl, iso-C16) -> CO2 + Phosphatidylethanolamine (14-methyl-pentadecanoyl, iso-C16)  (cytosol)
   Genes: 556270.3.peg.480

115. isoheptadecanoyl-glycerol-3-phosphate O-acyltransferase
   Glycerol 3-phosphate + fa11coa, Iso-C17:0 CoA Isoheptadecanoyl-CoA -> 1-isoheptadecanoyl-sn-glycerol 3-phosphate (15-methyl-hexadecanoyl, iso-C17) + CoA  (cytosol)
   Genes: 556270.3.peg.1063 and 556270.3.peg.3032

116. isoheptadecanoyl-1-acylglycerol-3-phosphate O-acyltransferase
   1-isoheptadecanoyl-sn-glycerol 3-phosphate (15-methyl-hexadecanoyl, iso-C17) + fa11coa, Iso-C17:0 CoA Isoheptadecanoyl-CoA -> CoA + 1,2-diisoheptadecanoyl-sn-glycerol 3-phosphate (15-methyl-hexadecanoyl, iso-C17)  (cytosol)
   Genes: 556270.3.peg.2080

117. isoheptadecanoyl-phosphatidate cytidylyltransferase
   CTP + H+ + 1,2-diisoheptadecanoyl-sn-glycerol 3-phosphate (15-methyl-hexadecanoyl, iso-C17) -> CDP-1,2-diisoheptadecanoylglycerol (15-methyl-hexadecanoyl, iso-C17) + Diphosphate  (cytosol)
   Genes: 556270.3.peg.1537

118. isoheptadecanoyl-CDPdiacylglycerolsn-glycerol-3-phosphate 3-phosphatidyltransferase
   CDP-1,2-diisoheptadecanoylglycerol (15-methyl-hexadecanoyl, iso-C17) + Glycerol 3-phosphate -> CMP + H+ + Phosphatidylglycerophosphate (15-methyl-hexadecanoyl, iso-C17)  (cytosol)
   Genes: 556270.3.peg.2245 or 556270.3.peg.2446

119. isoheptadecanoyl-Phosphatidylglycerophosphate phosphohydrolase
   H2O + Phosphatidylglycerophosphate (15-methyl-hexadecanoyl, iso-C17) -> Phosphatidylglycerol (15-methyl-hexadecanoyl, iso-C17) + phosphate  (cytosol)
   Genes: 556270.3.peg.2588 or 556270.3.peg.952

120. isoheptadecanoyl-CDPdiacylglycerol-serine O-phosphatidyltransferase
   CDP-1,2-diisoheptadecanoylglycerol (15-methyl-hexadecanoyl, iso-C17) + L-serine -> CMP + H+ + Phosphatidylserine (15-methyl-hexadecanoyl, iso-C17)  (cytosol)
   Genes: 556270.3.peg.479

121. isoheptadecanoyl-phosphatidylserine decarboxylase
   H+ + Phosphatidylserine (15-methyl-hexadecanoyl, iso-C17) -> CO2 + Phosphatidylethanolamine (15-methyl-hexadecanoyl, iso-C17)  (cytosol)
   Genes: 556270.3.peg.480

122. glycerol-3-phosphate cytidylyltransferase, EC 2.7.7.39
   CTP + Glycerol 3-phosphate + H+ -> CDPglycerol + Diphosphate  (cytosol)
   Genes: 556270.3.peg.1394

123. Glycerol-3-Phosphate Dehydrogenase (NAD), EC 1.1.1.8, 1.1.1.94
   Glycerol 3-phosphate + NAD+ <-> Dihydroxyacetone phosphate + H+ + NADH  (cytosol)
   Genes: 556270.3.peg.2160

124. Alkaline Phosphatase, EC 3.1.3, 3.1.3.1, 3.1.3.2
   Dihydroxyacetone phosphate + H2O -> glycerone + phosphate  (cytosol)
   Genes: 556270.3.peg.773

125. glycerol-3-phosphate dehydrogenase (NADP), EC 1.1.1.94
   Glycerol 3-phosphate + NADP+ <-> Dihydroxyacetone phosphate + H+ + NADPH  (cytosol)
   Genes: 556270.3.peg.2160

126. Phosphatidylserine syntase (n-C14:0)
   CDP-1,2-ditetradecanoylglycerol + L-serine -> CMP + H+ + phosphatidylserine (ditetradecanoyl, n-C14:0)  (cytosol)
   Genes: 556270.3.peg.479

127. Phosphatidylserine decarboxylase (n-C14:0)
   H+ + phosphatidylserine (ditetradecanoyl, n-C14:0) -> CO2 + phosphatidylethanolamine (ditetradecanoyl, n-C14:0)  (cytosol)
   Genes: 556270.3.peg.480

128. apolipoprotein N acyl transferase
   Acetyl-CoA + H2O + 2,3,4,5-Tetrahydrodipicolinate <-> N Acetyl L 2 amino 6 oxopimelate + CoA  (cytosol)
   Genes: 556270.3.peg.1680

129. Glycerophosphodiester Phosphodiesterase (Glycerophosphocholine), EC 3.1.4.2, 3.1.4.46
   sn-Glycero-3-phosphocholine + H2O -> Choline + Glycerol 3-phosphate + H+  (cytosol)
   Genes: 556270.3.peg.1915 or 556270.3.peg.927

130. Lysophospholipase L1 (2-acylglycerophosphoethanolamine, n-C12:0)
   1-Acyl-sn-glycero-3-phosphoethanolamine (n-C12:0) + H2O -> laurate + sn-Glycero-3-phosphoethanolamine + H+  (cytosol)
   Genes: (556270.3.peg.1704 and 556270.3.peg.1705) or 556270.3.peg.2448

131. Glycerophosphodiester phosphodiesterase (Glycerophosphoethanolamine), EC 3.1.4.2, 3.1.4.46
   sn-Glycero-3-phosphoethanolamine + H2O -> Ethanolamine + Glycerol 3-phosphate + H+  (cytosol)
   Genes: 556270.3.peg.1915 or 556270.3.peg.927

132. Lysophospholipase L1 (2-acylglycerophosphoethanolamine, n-C14:0)
   1-Acyl-sn-glycero-3-phosphoethanolamine (n-C14:0) + H2O -> sn-Glycero-3-phosphoethanolamine + H+ + tetradecanoate (n-C14:0)  (cytosol)
   Genes: (556270.3.peg.1704 and 556270.3.peg.1705) or 556270.3.peg.2448

133. Lysophospholipase L1 (2-acylglycerophosphoethanolamine, n-C14:1)
   1-Acyl-sn-glycero-3-phosphoethanolamine (n-C14:1) + H2O -> sn-Glycero-3-phosphoethanolamine + H+ + tetradecenoate (n-C14:1)  (cytosol)
   Genes: (556270.3.peg.1704 and 556270.3.peg.1705) or 556270.3.peg.2448

134. Lysophospholipase L1 (2-acylglycerophosphoethanolamine, n-C16:0)
   1-Acyl-sn-glycero-3-phosphoethanolamine (n-C16:0) + H2O -> sn-Glycero-3-phosphoethanolamine + H+ + Hexadecanoate (n-C16:0)  (cytosol)
   Genes: (556270.3.peg.1704 and 556270.3.peg.1705) or 556270.3.peg.2448

135. Lysophospholipase L1 (2-acylglycerophosphoethanolamine, n-C16:1)
   1-Acyl-sn-glycero-3-phosphoethanolamine (n-C16:1) + H2O -> sn-Glycero-3-phosphoethanolamine + H+ + Hexadecenoate (n-C16:1)  (cytosol)
   Genes: (556270.3.peg.1704 and 556270.3.peg.1705) or 556270.3.peg.2448

136. Lysophospholipase L1 (2-acylglycerophosphoethanolamine, n-C18:0)
   1-Acyl-sn-glycero-3-phosphoethanolamine (n-C18:0) + H2O -> sn-Glycero-3-phosphoethanolamine + H+ + octadecanoate (n-C18:0)  (cytosol)
   Genes: (556270.3.peg.1704 and 556270.3.peg.1705) or 556270.3.peg.2448

137. Lysophospholipase L1 (2-acylglycerophosphoethanolamine, n-C18:1)
   1-Acyl-sn-glycero-3-phosphoethanolamine (n-C18:1) + H2O -> sn-Glycero-3-phosphoethanolamine + H+ + octadecenoate (n-C18:1)  (cytosol)
   Genes: (556270.3.peg.1704 and 556270.3.peg.1705) or 556270.3.peg.2448

138. Lysophospholipase L1 (2-acylglycerophosphoglycerol, n-C12:0)
   1-Acyl-sn-glycero-3-phosphoglycerol (n-C12:0) + H2O -> laurate + Glycerophosphoglycerol + H+  (cytosol)
   Genes: (556270.3.peg.1704 and 556270.3.peg.1705) or 556270.3.peg.2448

139. Glycerophosphodiester phosphodiesterase (Glycerophosphoglycerol), EC 3.1.4.46
   Glycerophosphoglycerol + H2O -> Glycerol 3-phosphate + Glycerol + H+  (cytosol)
   Genes: 556270.3.peg.1915 or 556270.3.peg.927

140. Lysophospholipase L1 (2-acylglycerophosphoglycerol, n-C14:0)
   1-Acyl-sn-glycero-3-phosphoglycerol (n-C14:0) + H2O -> Glycerophosphoglycerol + H+ + tetradecanoate (n-C14:0)  (cytosol)
   Genes: (556270.3.peg.1704 and 556270.3.peg.1705) or 556270.3.peg.2448

141. Lysophospholipase L1 (2-acylglycerophosphoglycerol, n-C14:1)
   1-Acyl-sn-glycero-3-phosphoglycerol (n-C14:1) + H2O -> Glycerophosphoglycerol + H+ + tetradecenoate (n-C14:1)  (cytosol)
   Genes: (556270.3.peg.1704 and 556270.3.peg.1705) or 556270.3.peg.2448

142. Lysophospholipase L1 (2-acylglycerophosphoglycerol, n-C16:0)
   1-Acyl-sn-glycero-3-phosphoglycerol (n-C16:0) + H2O -> Glycerophosphoglycerol + H+ + Hexadecanoate (n-C16:0)  (cytosol)
   Genes: (556270.3.peg.1704 and 556270.3.peg.1705) or 556270.3.peg.2448

143. Lysophospholipase L1 (2-acylglycerophosphoglycerol, n-C16:1)
   1-Acyl-sn-glycero-3-phosphoglycerol (n-C16:1) + H2O -> Glycerophosphoglycerol + H+ + Hexadecenoate (n-C16:1)  (cytosol)
   Genes: (556270.3.peg.1704 and 556270.3.peg.1705) or 556270.3.peg.2448

144. Lysophospholipase L1 (2-acylglycerophosphoglycerol, n-C18:0)
   1-Acyl-sn-glycero-3-phosphoglycerol (n-C18:0) + H2O -> Glycerophosphoglycerol + H+ + octadecanoate (n-C18:0)  (cytosol)
   Genes: (556270.3.peg.1704 and 556270.3.peg.1705) or 556270.3.peg.2448

145. Lysophospholipase L1 (2-acylglycerophosphoglycerol, n-C18:1)
   1-Acyl-sn-glycero-3-phosphoglycerol (n-C18:1) + H2O -> Glycerophosphoglycerol + H+ + octadecenoate (n-C18:1)  (cytosol)
   Genes: (556270.3.peg.1704 and 556270.3.peg.1705) or 556270.3.peg.2448

146. Lysophospholipase L2 (2-acylglycerophosphotidate, n-C12:0), EC 3.1.1.5
   2-dodecanoyl-sn-glycerol 3-phosphate + H2O -> laurate + Glycerol 3-phosphate + 2 H+  (cytosol)
   Genes: (556270.3.peg.1704 and 556270.3.peg.1705) or 556270.3.peg.2448

147. Lysophospholipase L2 (2-acylglycerophosphotidate, n-C14:0), EC 3.1.1.5
   2-tetradecanoyl-sn-glycerol 3-phosphate + H2O -> Glycerol 3-phosphate + 2 H+ + tetradecanoate (n-C14:0)  (cytosol)
   Genes: (556270.3.peg.1704 and 556270.3.peg.1705) or 556270.3.peg.2448

148. Lysophospholipase L2 (2-acylglycerophosphotidate, n-C14:1), EC 3.1.1.5
   2-tetradec-7-enoyl-sn-glycerol 3-phosphate + H2O -> Glycerol 3-phosphate + 2 H+ + tetradecenoate (n-C14:1)  (cytosol)
   Genes: (556270.3.peg.1704 and 556270.3.peg.1705) or 556270.3.peg.2448

149. Lysophospholipase L2 (2-acylglycerophosphotidate, n-C16:0), EC 3.1.1.5
   2-hexadecanoyl-sn-glycerol 3-phosphate + H2O -> Glycerol 3-phosphate + 2 H+ + Hexadecanoate (n-C16:0)  (cytosol)
   Genes: (556270.3.peg.1704 and 556270.3.peg.1705) or 556270.3.peg.2448

150. Lysophospholipase L2 (2-acylglycerophosphotidate, n-C16:1)
   2-hexadec-9-enoyl-sn-glycerol 3-phosphate + H2O -> Glycerol 3-phosphate + 2 H+ + Hexadecenoate (n-C16:1)  (cytosol)
   Genes: (556270.3.peg.1704 and 556270.3.peg.1705) or 556270.3.peg.2448

151. Lysophospholipase L2 (2-acylglycerophosphotidate, n-C18:0), EC 3.1.1.5
   2-octadecanoyl-sn-glycerol 3-phosphate + H2O -> Glycerol 3-phosphate + 2 H+ + octadecanoate (n-C18:0)  (cytosol)
   Genes: (556270.3.peg.1704 and 556270.3.peg.1705) or 556270.3.peg.2448

152. Lysophospholipase L2 (2-acylglycerophosphotidate, n-C18:1)
   2-octadec-11-enoyl-sn-glycerol 3-phosphate + H2O -> Glycerol 3-phosphate + 2 H+ + octadecenoate (n-C18:1)  (cytosol)
   Genes: (556270.3.peg.1704 and 556270.3.peg.1705) or 556270.3.peg.2448

153. Lysophospholipase L2 (2-acylglycerophosphoethanolamine, n-C12:0)
   2-Acyl-sn-glycero-3-phosphoethanolamine (n-C12:0) + H2O -> laurate + sn-Glycero-3-phosphoethanolamine + H+  (cytosol)
   Genes: (556270.3.peg.1704 and 556270.3.peg.1705) or 556270.3.peg.2448

154. Lysophospholipase L2 (2-acylglycerophosphoethanolamine, n-C14:0)
   2-Acyl-sn-glycero-3-phosphoethanolamine (n-C14:0) + H2O -> sn-Glycero-3-phosphoethanolamine + H+ + tetradecanoate (n-C14:0)  (cytosol)
   Genes: (556270.3.peg.1704 and 556270.3.peg.1705) or 556270.3.peg.2448

155. Lysophospholipase L2 (2-acylglycerophosphoethanolamine, n-C14:1)
   2-Acyl-sn-glycero-3-phosphoethanolamine (n-C14:1) + H2O -> sn-Glycero-3-phosphoethanolamine + H+ + tetradecenoate (n-C14:1)  (cytosol)
   Genes: (556270.3.peg.1704 and 556270.3.peg.1705) or 556270.3.peg.2448

156. Lysophospholipase L2 (2-acylglycerophosphoethanolamine, n-C16:0), EC 3.1.1.5
   2-Acyl-sn-glycero-3-phosphoethanolamine (n-C16:0) + H2O -> sn-Glycero-3-phosphoethanolamine + H+ + Hexadecanoate (n-C16:0)  (cytosol)
   Genes: (556270.3.peg.1704 and 556270.3.peg.1705) or 556270.3.peg.2448

157. Lysophospholipase L2 (2-acylglycerophosphoethanolamine, n-C16:1)
   2-Acyl-sn-glycero-3-phosphoethanolamine (n-C16:1) + H2O -> sn-Glycero-3-phosphoethanolamine + H+ + Hexadecenoate (n-C16:1)  (cytosol)
   Genes: (556270.3.peg.1704 and 556270.3.peg.1705) or 556270.3.peg.2448

158. Lysophospholipase L2 (2-acylglycerophosphoethanolamine, n-C18:0), EC 3.1.1.5
   2-Acyl-sn-glycero-3-phosphoethanolamine (n-C18:0) + H2O -> sn-Glycero-3-phosphoethanolamine + H+ + octadecanoate (n-C18:0)  (cytosol)
   Genes: (556270.3.peg.1704 and 556270.3.peg.1705) or 556270.3.peg.2448

159. Lysophospholipase L2 (2-acylglycerophosphoethanolamine, n-C18:1)
   2-Acyl-sn-glycero-3-phosphoethanolamine (n-C18:1) + H2O -> sn-Glycero-3-phosphoethanolamine + H+ + octadecenoate (n-C18:1)  (cytosol)
   Genes: (556270.3.peg.1704 and 556270.3.peg.1705) or 556270.3.peg.2448

160. Lysophospholipase L2 (2-acylglycerophosphoglycerol, n-C12:0)
   2-Acyl-sn-glycero-3-phosphoglycerol (n-C12:0) + H2O -> laurate + Glycerophosphoglycerol + H+  (cytosol)
   Genes: (556270.3.peg.1704 and 556270.3.peg.1705) or 556270.3.peg.2448

161. Lysophospholipase L2 (2-acylglycerophosphoglycerol, n-C14:0)
   2-Acyl-sn-glycero-3-phosphoglycerol (n-C14:0) + H2O -> Glycerophosphoglycerol + H+ + tetradecanoate (n-C14:0)  (cytosol)
   Genes: (556270.3.peg.1704 and 556270.3.peg.1705) or 556270.3.peg.2448

162. Lysophospholipase L2 (2-acylglycerophosphoglycerol, n-C14:1)
   2-Acyl-sn-glycero-3-phosphoglycerol (n-C14:1) + H2O -> Glycerophosphoglycerol + H+ + tetradecenoate (n-C14:1)  (cytosol)
   Genes: (556270.3.peg.1704 and 556270.3.peg.1705) or 556270.3.peg.2448

163. Lysophospholipase L2 (2-acylglycerophosphoglycerol, n-C16:0)
   2-Acyl-sn-glycero-3-phosphoglycerol (n-C16:0) + H2O -> Glycerophosphoglycerol + H+ + Hexadecanoate (n-C16:0)  (cytosol)
   Genes: (556270.3.peg.1704 and 556270.3.peg.1705) or 556270.3.peg.2448

164. Lysophospholipase L2 (2-acylglycerophosphoglycerol, n-C16:1)
   2-Acyl-sn-glycero-3-phosphoglycerol (n-C16:1) + H2O -> Glycerophosphoglycerol + H+ + Hexadecenoate (n-C16:1)  (cytosol)
   Genes: (556270.3.peg.1704 and 556270.3.peg.1705) or 556270.3.peg.2448

165. Lysophospholipase L2 (2-acylglycerophosphoglycerol, n-C18:0)
   2-Acyl-sn-glycero-3-phosphoglycerol (n-C18:0) + H2O -> Glycerophosphoglycerol + H+ + octadecanoate (n-C18:0)  (cytosol)
   Genes: (556270.3.peg.1704 and 556270.3.peg.1705) or 556270.3.peg.2448

166. Lysophospholipase L2 (2-acylglycerophosphoglycerol, n-C18:1)
   2-Acyl-sn-glycero-3-phosphoglycerol (n-C18:1) + H2O -> Glycerophosphoglycerol + H+ + octadecenoate (n-C18:1)  (cytosol)
   Genes: (556270.3.peg.1704 and 556270.3.peg.1705) or 556270.3.peg.2448